Lipoic acid metabolism in Staphylococcus lugdunensis (strain N920143)
Subsystem of Path2Models BMID000000142318, a genome-scale metabolic model of Staphylococcus lugdunensis (strain N920143). It holds 4 reactions and 4 genes.
The model assigns no subsystems; reactions are grouped by the KEGG pathway of their KEGG reaction, so a group may be only a fragment of its pathway. Arrows are two-way because the pipeline did not curate directions.

1. octanoyl-[acp]:sulfur sulfurtransferase (MNXR60507_i), EC 2.8.1.8
   2 5'-deoxyadenosine + 2 L-methionine zwitterion + Lipoyl-[acp] ⇌ 2 S-adenosyl-L-methionine + 2 a sulfur acceptor + octanoyl-[acyl-carrier protein]  (intracellular)
   Genes: SLUG_19400

2. protein N6-(octanoyl)lysine:sulfur sulfurtransferase (MNXR60506_i), EC 2.8.1.8
   2 5'-deoxyadenosine + 2 L-methionine zwitterion + a [lipoyl-carrier protein] N6-lipoyl-L-lysine ⇌ 2 S-adenosyl-L-methionine + Protein N6-(octanoyl)lysine + 2 a sulfur acceptor  (intracellular)
   Genes: SLUG_19400

3. R07771 (MNXR60509_i), EC 2.7.7.63
   AMP + a [lipoyl-carrier protein] N6-lipoyl-L-lysine ⇌ lipoyl-AMP(1-) + apoprotein  (intracellular)
   Genes: SLUG_02530 or SLUG_13790 or SLUG_18350

4. ATP:lipoate adenylyltransferase (MNXR8719_i), EC 2.7.7.63
   H(+) + lipoate + ATP ⇌ diphosphate(3-) + lipoyl-AMP(1-)  (intracellular)
   Genes: SLUG_02530 or SLUG_13790 or SLUG_18350

Genes: SLUG_19400, SLUG_02530, SLUG_13790, SLUG_18350